Lactobacillus casei LcA strain Actimel (Tjmoutinho/Lactobacillus): Ubiquinone and other terpenoid-quinone biosynthesis
Organism: Lacticaseibacillus casei LcA
7 reactions and 6 genes.
The model file names no subsystems; reactions are grouped by the subsystem or pathway that their identifiers have in BiGG, VMH, KEGG or MetaCyc, so a group may be only a fragment of its pathway.

1. L-Tyrosine:2-oxoglutarate aminotransferase (rxn00527_c), EC 2.6.1.1, 2.6.1.5, 2.6.1.57
   2-Oxoglutarate + L-Tyrosine <-> L-Glutamate + p-hydroxyphenylpyruvate  (cytosol)
   Genes: (1312920_._5_._peg_._1705 or 1312920_._5_._peg_._305) or (1312920_._5_._peg_._2347 or 1312920_._5_._peg_._911) or (1312920_._5_._peg_._1643 or 1312920_._5_._peg_._1653)

2. S-adenosyl-L-methionine:3-(all-trans-octaprenyl)benzene-1,2-diol 2-O-methyltransferase (rxn03395_c), EC 2.1.1.222
   S-Adenosyl-L-methionine + 2-Octaprenyl-6-hydroxyphenol -> S-Adenosyl-homocysteine + H+ + 2-Octaprenyl-6-methoxyphenol  (cytosol)

3. all-trans-octaprenyl-diphosphate:4-hydroxybenzoate 3-octaprenyltransferase (rxn03893_c), EC 2.5.1.-, 2.5.1.39
   4-Hydroxybenzoate + Farnesylfarnesylgeraniol -> PPi + H+ + 3-Octaprenyl-4-hydroxybenzoate  (cytosol)

4. 3-octaprenyl-4-hydroxybenzoate carboxy-lyase (rxn03393_c), EC 4.1.1.-
   H+ + 3-Octaprenyl-4-hydroxybenzoate -> CO2 + 2-Octaprenylphenol  (cytosol)

5. rxn03397_c, EC 2.1.1.201
   S-Adenosyl-L-methionine + 2-Octaprenyl-6-methoxy-1,4-benzoquinone -> S-Adenosyl-homocysteine + H+ + 2-Octaprenyl-3-methyl-6-methoxy-1,4-benzoquinone  (cytosol)

6. 2-Octaprenyl-3-methyl-6-methoxy-1,4-benzoquinone ,NADPH2:oxygen oxidoreductase (rxn04139_c), EC 1.14.13.-
   NADPH + O2 + H+ + 2-Octaprenyl-3-methyl-6-methoxy-1,4-benzoquinone -> H2O + NADP + 2-Octaprenyl-3-methyl-5-hydroxy-6-methoxy-1,4-benzoquinone  (cytosol)

7. 3-demethylubiquinone-9 3-o-methyltransferase (rxn11946_c), EC 2.1.1.64
   S-Adenosyl-L-methionine + 2-Octaprenyl-3-methyl-5-hydroxy-6-methoxy-1,4-benzoquinone -> S-Adenosyl-homocysteine + H+ + Ubiquinone-8  (cytosol)